Pyruvate metabolism in Staphylococcus aureus subsp aureus MRSA177
Subsystem of AGORA2 Staphylococcus aureus subsp aureus MRSA177, a genome-scale metabolic model of Staphylococcus aureus subsp aureus MRSA177, version 2.01. It holds 22 reactions and 26 genes.

- Aminoacetaldehyde + H2O + NAD+ <-> Glycine + 2 H+ + NADH in the cytosol. aldehyde dehydrogenase (aminoacetaldehyde, nad[c]) (EC 1.2.1.3), encoded by HMPREF9529_RS14235 or HMPREF9529_RS08140.
- (R)-Acetoin + NAD+ -> Diacetyl + H+ + NADH in the cytosol. acetoin dehydrogenase (EC 1.1.1.5), encoded by HMPREF9529_RS15345.
- CO2 + NADH + Succinyl-CoA -> 2-Oxoglutarate + CoA + NAD+ in the cytosol. 2-Oxogluterate synthase (EC 1.2.4.2, 1.8.1.4, 2.3.1.61), encoded by HMPREF9529_RS15165 or HMPREF9529_RS15170.
- D-Glyceraldehyde + H+ + NADH <-> Glycerol + NAD+ in the cytosol. alcohol dehydrogenase (glycerol) (EC 1.1.1.1), encoded by HMPREF9529_RS16395 or HMPREF9529_RS14580.
- glycerone + Phosphoenolpyruvate -> Dihydroxyacetone phosphate + Pyruvate in the cytosol. Dihydroxyacetone phosphotransferase (EC 2.7.1.121), encoded by HMPREF9529_RS16605 or HMPREF9529_RS16605 or HMPREF9529_RS16600 or HMPREF9529_RS16595.
- D-lactate + NAD+ <-> H+ + NADH + Pyruvate in the cytosol. D-Lactate Dehydrogenase (EC 1.1.1.28), encoded by HMPREF9529_RS04485 or HMPREF9529_RS04665.
- CoA + Pyruvate -> Acetyl-CoA + Formate in the cytosol. pyruvate formate lyase (EC 2.3.1.54), encoded by HMPREF9529_RS14920 or HMPREF9529_RS14925.
- Acetaldehyde + CoA + NAD+ <-> Acetyl-CoA + H+ + NADH in the cytosol. acetaldehyde dehydrogenase (acetylating) (EC 1.2.1.10), encoded by HMPREF9529_RS14580.
- Acetyl-CoA + Carboxybiotin-carboxyl-carrier protein -> Holocarboxylase (biotin covalent bound to Lys residue of apoC) + Malonyl-CoA in the cytosol. Acetyl-CoA:carbon-dioxide ligase (ADP-forming) (EC 6.4.1.2), encoded by HMPREF9529_RS07650 and HMPREF9529_RS07655.
- Acetyl-CoA + phosphate <-> Acetyl phosphate + CoA in the cytosol. phosphotransacetylase (EC 2.3.1.8), encoded by HMPREF9529_RS16265.
- Acetate + ATP <-> Acetyl phosphate + ADP in the cytosol. acetate kinase (EC 2.7.2.1), encoded by HMPREF9529_RS07705.
- Acetyl phosphate + H2O -> Acetate + H+ + phosphate in the cytosol. acylphosphatase (2) (EC 3.6.1.7), encoded by HMPREF9529_RS15205.
- H2O + Pyruvate + Ubiquinone-8 -> Acetate + CO2 + Ubiquinol-8 in the cytosol. pyruvate oxidase (EC 1.2.2.2), encoded by HMPREF9529_RS04590 or HMPREF9529_RS04590.
- H+ + Pyruvate -> Acetaldehyde + CO2 in the cytosol. pyruvate decarboxylase (EC 4.1.1.1), encoded by HMPREF9529_RS14765.
- H2O + (R)-S-lactoylglutathionate(1-) -> Reduced glutathione + H+ + D-lactate in the cytosol. Hydroxyacylglutathione Hydrolase (EC 3.1.2.6), encoded by HMPREF9529_RS06725.
- 2 Ferricytochrome c + D-lactate -> 2 Ferrocytochrome C + 2 H+ + Pyruvate in the cytosol. D-Lactate dehydrogenase irreversible (EC 1.1.2.4, 1.1.2.5), encoded by HMPREF9529_RS04665 or HMPREF9529_RS04485.
- D-lactate + Ubiquinone-8 -> Pyruvate + Ubiquinol-8 in the cytosol. D-lactate dehydrogenase (EC 1.1.2.4), encoded by HMPREF9529_RS04485 or HMPREF9529_RS04665.
- H2O + (S)-lactaldehyde + NAD+ -> 2 H+ + L-lactate + NADH in the cytosol. Lactaldehyde Dehydrogenase (EC 1.2.1.22), encoded by HMPREF9529_RS14665.
- 2 Ferricytochrome c + L-lactate -> 2 Ferrocytochrome C + 2 H+ + Pyruvate in the cytosol. L-Lactate dehydrogenase, irreversible, encoded by HMPREF9529_RS04280 or HMPREF9529_RS15000.
- L-lactate + Ubiquinone-8 -> Pyruvate + Ubiquinol-8 in the cytosol. L-Lactate dehydrogenase (ubiquinone) (EC 1.1.2.3), encoded by HMPREF9529_RS15000 or HMPREF9529_RS04280.
- L-lactate + Menaquinone 8 -> Menaquinol 8 + Pyruvate in the cytosol. L-Lactate dehydrogenase (menaquinone) (EC 1.1.2.3), encoded by HMPREF9529_RS15000 or HMPREF9529_RS04280.
- L-malate + NADP+ -> CO2 + NADPH + Pyruvate in the cytosol. Malic Enzyme (NADP) (EC 1.1.1.40), encoded by HMPREF9529_RS07660.

Genes: HMPREF9529_RS14235, HMPREF9529_RS08140, HMPREF9529_RS14580, HMPREF9529_RS07650, HMPREF9529_RS07655, HMPREF9529_RS07705, HMPREF9529_RS15345, HMPREF9529_RS15205, HMPREF9529_RS15165, HMPREF9529_RS15170, HMPREF9529_RS16395, HMPREF9529_RS16605, HMPREF9529_RS16600, HMPREF9529_RS16595, HMPREF9529_RS04665, HMPREF9529_RS04485, HMPREF9529_RS06725, HMPREF9529_RS14665, HMPREF9529_RS04280, HMPREF9529_RS15000, HMPREF9529_RS07660, HMPREF9529_RS14920, HMPREF9529_RS14925, HMPREF9529_RS04590, HMPREF9529_RS16265, HMPREF9529_RS14765